1499681.0 (lanl/friendlyNets): genome-scale metabolic model of Collinsella sp. MS5
File 1499681.0.xml in the GitHub repository lanl/friendlyNets.

The model has 835 reactions, 842 metabolites and 545 genes. Metabolites by compartment: cytosol 775, extracellular space 67.
The model file names no subsystems; reactions are grouped by the subsystem or pathway that their identifiers have in BiGG, VMH, KEGG or MetaCyc, so a group may be only a fragment of its pathway.

Subsystems (reactions, genes):
- Reactions with no subsystem: 176, 156
- Transport: 77, 89
- Exchange and demand reactions: 70, 0
- Purine metabolism: 58, 33
- Pyrimidine metabolism: 34, 24
- Porphyrin and chlorophyll metabolism: 32, 18
- Fatty acid biosynthesis: 23, 9
- Arginine and proline metabolism: 21, 16
- Glycine, serine and threonine metabolism: 16, 15
- Alanine, aspartate and glutamate metabolism: 15, 23
- Cysteine and methionine metabolism: 14, 16
- Amino sugar and nucleotide sugar metabolism: 13, 13
- Terpenoid backbone biosynthesis: 13, 5
- Glycolysis / Gluconeogenesis: 12, 16
- Lysine biosynthesis: 12, 8
- Phenylalanine, tyrosine and tryptophan biosynthesis: 12, 11
- Folate biosynthesis: 11, 6
- Histidine metabolism: 11, 12
- Nicotinate and nicotinamide metabolism: 11, 8
- Galactose metabolism: 11, 17
- Ubiquinone and other terpenoid-quinone biosynthesis: 11, 7
- Pantothenate and CoA biosynthesis: 10, 7
- One carbon pool by folate: 9, 7
- Pentose phosphate pathway: 9, 12
- biotin biosynthesis I: 9, 4
- Starch and sucrose metabolism: 8, 9
- Thiamine metabolism: 8, 6
- Peptidoglycan biosynthesis: 7, 5
- Vitamin B6 metabolism: 7, 6
- Biotin metabolism: 6, 1
- molybdenum cofactor biosynthesis: 6, 5
- Streptomycin biosynthesis: 5, 7
- Pyruvate metabolism: 5, 7
- Glycerolipid metabolism: 4, 9
- Propanoate metabolism: 4, 7
- superpathway of chorismate metabolism: 4, 1
- Citrate cycle (TCA cycle): 4, 2
- Methane metabolism: 3, 3
- Fructose and mannose metabolism: 3, 9
- Glycerophospholipid metabolism: 3, 1
- Carbon fixation in photosynthetic organisms: 3, 6
- Valine, leucine and isoleucine degradation: 3, 1
- Valine, leucine and isoleucine biosynthesis: 3, 1
- D-Glutamine and D-glutamate metabolism: 3, 3
- Glyoxylate and dicarboxylate metabolism: 3, 4
- Sulfur metabolism: 3, 1
- ubiquinol-8 biosynthesis (eukaryotic): 3, 0
- glycine biosynthesis II: 3, 0
- Pentose and glucuronate interconversions: 2, 2
- Taurine and hypotaurine metabolism: 2, 3
- Phenylalanine metabolism: 2, 10
- Riboflavin metabolism: 2, 1
- D-Alanine metabolism: 2, 3
- Nitrogen metabolism: 2, 0
- L-methionine biosynthesis I: 2, 0
- sulfide oxidation III (persulfide dioxygenase): 2, 0
- S-adenosyl-L-methionine cycle I: 1, 1
- (aminomethyl)phosphonate degradation: 1, 1
- L-lysine biosynthesis I: 1, 1
- glycerol degradation I: 1, 1
- Aminoacyl-tRNA biosynthesis: 1, 1
- rubber biosynthesis: 1, 1
- glycerol degradation V: 1, 1
- Glutathione metabolism: 1, 4
- ATP biosynthesis: 1, 8
- aerobic respiration I (cytochrome c): 1, 1
- enterobacterial common antigen biosynthesis: 1, 1
- Selenocompound metabolism: 1, 1
- Benzoate degradation: 1, 1
- beta-Alanine metabolism: 1, 2
- Lipopolysaccharide biosynthesis: 1, 2
- 9-decynoate biosynthesis: 1, 2
- sedoheptulose bisphosphate bypass: 1, 1
- thiamine diphosphate biosynthesis I (E. coli): 1, 1
- methylerythritol phosphate pathway I: 1, 1
- glycogen degradation I: 1, 2
- Lysine degradation: 1, 0
- Tryptophan metabolism: 1, 0
- L-lysine degradation VII: 1, 0
- poly(ribitol phosphate) wall teichoic acid biosynthesis I (B. subtilis): 1, 0
- Tyrosine metabolism: 1, 0
- mixed acid fermentation: 1, 0
- L-cysteine degradation II: 1, 0
- sulfur oxidation II (Fe+3-dependent): 1, 0

Biomass reaction biomass: 0.00719528 Siroheme + 0.0251172 Phosphatidylglycerol dioctadecanoyl + 0.00719528 Sulfate + 0.00309563 Stearoyllipoteichoic acid (n=24), linked, glucose substituted + 0.0251172 phosphatidylethanolamine dioctadecanoyl + 0.00719528 Heme + 0.00719528 Putrescine + 0.0251172 Stearoylcardiolipin (B. subtilis) + 0.00719528 Spermidine + 0.00309563 tcam + 0.00719528 Ca2+ + 0.00719528 GSH + 0.00719528 Zn2+ + 0.00309563 Stearoyllipoteichoic acid (n=24), linked, D-alanine substituted + 0.323695 L-Lysine + 0.0116907 dGTP + 0.00719528 S-Adenosyl-L-methionine + 0.409331 Glycine + 0.176189 L-Phenylalanine + RNA transcription + Protein biosynthesis + 0.161028 L-Proline + 0.00719528 Calomide + 0.00719528 Mn2+ + 0.00719528 Tetrahydrofolate + 0.00719528 FAD + 0.0544956 L-Tryptophan + 0.0151845 TTP + 0.0424026 GTP + 0.00309563 glycerol teichoic acid (n=45), linked, unsubstituted + 0.11104 L-Tyrosine + 0.186842 L-Threonine + 0.00309563 Stearoyllipoteichoic acid (n=24), linked, unsubstituted + 0.267561 L-Alanine + 0.0261242 CTP + 0.261005 L-Glutamine + 41.2914 ATP + 0.00719528 NADP + 0.056954 L-Cysteine + 0.00719528 Fe2+ + 0.00719528 BIOT + 0.193398 L-Arginine + 0.34746 L-Leucine + 0.00719528 UDP-N-acetylglucosamine + 0.00719528 CoA + 0.00719528 ACP + 0.00309563 Stearoyllipoteichoic acid (n=24), linked, N-acetyl-D-glucosamine + 0.148326 L-Aspartate + 0.00719528 TPP + 0.00309563 glycerol teichoic acid (n=45), linked, D-ala substituted + 0.00719528 Mg + 0.00309563 Bactoprenyl diphosphate + 0.00719528 NAD + DNA replication + 0.261005 L-Glutamate + 0.00309563 Peptidoglycan polymer (n subunits) + 0.0151845 dATP + 0.00719528 FMN + 0.00719528 K+ + 0.216753 L-Serine + 0.00719528 Menaquinone 8 + 0.307716 L-Valine + 0.148326 L-Asparagine + 41.257 H+ + 0.0819482 L-Histidine + 0.113498 L-Methionine + 0.00719528 Cl- + 0.0116907 dCTP + 0.00719528 Riboflavin + 0.270429 L-Isoleucine + 0.0282247 UTP + 0.00719528 5-Methyltetrahydrofolate + 0.00719528 fe3 + 0.00719528 10-Formyltetrahydrofolate + 0.00309563 glycerol teichoic acid (n=45), linked, glucose substituted + 0.00719528 Ubiquinone-8 + 0.00719528 Co2+ + 0.00719528 Cu2+ + 0.00719528 Pyridoxal phosphate + 0.00719528 2-Demethylmenaquinone 8 => Biomass + 0.00719528 Cobinamide + 41.2498 Phosphate + 0.00719528 apo-ACP + 0.00719528 Dimethylbenzimidazole + 41.257 ADP + 0.0123825 Peptidoglycan polymer (n-1 subunits) + 45.354 H2O + 0.184897 PPi